A KEGG organism pathway
Organism: Pengzhenrongella sicca (Prokaryotes > Bacteria > Actinomycetota > Pengzhenrongella) (part 2 of 2)
Genes are placed on KEGG's reference pathway by orthology. The organism may not use every step.

Further reactions
- L-Glutamate <=> L-Glutamine. 2 L-Glutamate + NADP+ <=> L-Glutamine + 2-Oxoglutarate + NADPH + H+ (R00114, EC 1.4.1.13). Catalysed by glutamate synthase (NADPH) large chain: gltB; glutamate synthase (NADPH) small chain: J4E96_07615, J4E96_12505.
- L-Glutamate <=> 2-Oxoglutarate. L-Glutamate + NAD+ + H2O <=> 2-Oxoglutarate + Ammonia + NADH + H+ (R00243, EC 1.4.1.3). Catalysed by glutamate dehydrogenase (NAD(P)+): J4E96_04110.
- 2-Oxoglutarate <=> Succinyl-CoA. 2-Oxoglutarate + CoA + NAD+ <=> Succinyl-CoA + CO2 + NADH + H+ (R08549, EC 1.2.1.105). Catalysed by dihydrolipoyl dehydrogenase: lpdA; multifunctional 2-oxoglutarate metabolism enzyme: J4E96_04705.
- 4-Aminobutanoate <=> Succinate semialdehyde. 4-Aminobutanoate + 2-Oxoglutarate <=> Succinate semialdehyde + L-Glutamate (R01648, EC 2.6.1.19). Catalysed by 4-aminobutyrate aminotransferase / (S)-3-amino-2-methylpropionate transaminase / 5-aminovalerate transaminase: gabT.
- L-Glutamate <=> L-Glutamyl-tRNA(Glu). tRNA(Glu) + L-Glutamate + ATP <=> L-Glutamyl-tRNA(Glu) + Diphosphate + AMP (R05578, EC 6.1.1.17). Catalysed by glutamyl-tRNA synthetase: J4E96_15120.
- L-Glutamyl-tRNA(Glu) <=> (S)-4-Amino-5-oxopentanoate. L-Glutamyl-tRNA(Glu) + NADPH + H+ <=> (S)-4-Amino-5-oxopentanoate + tRNA(Glu) + NADP+ (R04109, EC 1.2.1.70). Catalysed by glutamyl-tRNA reductase: J4E96_19715.
- (S)-4-Amino-5-oxopentanoate <=> 5-Aminolevulinate. 5-Aminolevulinate <=> (S)-4-Amino-5-oxopentanoate (R02272, EC 5.4.3.8). Catalysed by glutamate-1-semialdehyde 2,1-aminomutase: J4E96_03760, hemL (J4E96_19745).
- 5-Aminolevulinate <=> Porphobilinogen. 2 5-Aminolevulinate <=> Porphobilinogen + 2 H2O (R00036, EC 4.2.1.24). Catalysed by porphobilinogen synthase: hemB (J4E96_19740).
- Porphobilinogen <=> Hydroxymethylbilane. 4 Porphobilinogen + H2O <=> Hydroxymethylbilane + 4 Ammonia (R00084, EC 2.5.1.61). Catalysed by hydroxymethylbilane synthase: hemC (J4E96_19730).
- Hydroxymethylbilane <=> Uroporphyrinogen III. Hydroxymethylbilane <=> Uroporphyrinogen III + H2O (R03165, EC 4.2.1.75). Catalysed by uroporphyrinogen-III synthase: J4E96_12760; uroporphyrinogen III methyltransferase / synthase: J4E96_19735.
- Uroporphyrinogen III <=> Precorrin 2. 2 S-Adenosyl-L-methionine + Uroporphyrinogen III <=> 2 S-Adenosyl-L-homocysteine + Precorrin 2 (R03194, EC 2.1.1.107). Catalysed by uroporphyrin-III C-methyltransferase / precorrin-2 dehydrogenase / sirohydrochlorin ferrochelatase: cobA (J4E96_02625), cobA (J4E96_12755); uroporphyrinogen III methyltransferase / synthase: J4E96_19735.
- Precorrin 2 <=> Sirohydrochlorin. Precorrin 2 + NAD+ <=> Sirohydrochlorin + NADH + H+ (R03947, EC 1.3.1.76). Catalysed by uroporphyrin-III C-methyltransferase / precorrin-2 dehydrogenase / sirohydrochlorin ferrochelatase: cobA.
- Isocitrate <=> Glyoxylate. Isocitrate <=> Succinate + Glyoxylate (R00479, EC 4.1.3.1). Catalysed by isocitrate/methylisocitrate lyase: aceA.
- 3-Phospho-D-glycerate <=> 3-Phosphonooxypyruvate. 3-Phospho-D-glycerate + NAD+ <=> 3-Phosphonooxypyruvate + NADH + H+ (R01513, EC 1.1.1.95). Catalysed by D-3-phosphoglycerate dehydrogenase / 2-oxoglutarate reductase: serA (J4E96_06665), J4E96_18205.
- D-Fructose 6-phosphate <=> D-Erythrose 4-phosphate. D-Fructose 6-phosphate + Orthophosphate <=> Acetyl phosphate + D-Erythrose 4-phosphate + H2O (R00761, EC 4.1.2.22). Catalysed by xylulose-5-phosphate/fructose-6-phosphate phosphoketolase: J4E96_02545.
- D-Fructose 6-phosphate <=> D-Fructose 1,6-bisphosphate. Diphosphate + D-Fructose 6-phosphate <=> Orthophosphate + D-Fructose 1,6-bisphosphate (R00764, EC 2.7.1.90). Catalysed by diphosphate-dependent phosphofructokinase: J4E96_13345; ATP-dependent phosphofructokinase / diphosphate-dependent phosphofructokinase: J4E96_09450, J4E96_13870.
- D-Ribose 5-phosphate <=> 5-Phospho-alpha-D-ribose 1-diphosphate. ATP + D-Ribose 5-phosphate <=> AMP + 5-Phospho-alpha-D-ribose 1-diphosphate (R01049, EC 2.7.6.1). Catalysed by ribose-phosphate pyrophosphokinase: J4E96_16525.
- L-Serine <=> O-Acetyl-L-serine. L-Serine + Acetyl-CoA <=> O-Acetyl-L-serine + CoA (R00586, EC 2.3.1.30). Catalysed by serine O-acetyltransferase: J4E96_00825, cysE (J4E96_05590), J4E96_17300, J4E96_18690.
- Hydrogen sulfide + O-Acetyl-L-serine <=> Acetate + L-Cysteine. O-Acetyl-L-serine + Hydrogen sulfide <=> L-Cysteine + Acetate (R00897, EC 2.5.1.47). Catalysed by cysteine synthase: cysK (J4E96_05595).
- L-Serine <=> 5,10-Methylenetetrahydromethanopterin. L-Serine + 5,6,7,8-Tetrahydromethanopterin <=> 5,10-Methylenetetrahydromethanopterin + Glycine + H2O (R09099, EC 2.1.2.1). Catalysed by glycine hydroxymethyltransferase: J4E96_02870.
- 2-Phospho-D-glycerate <=> 3-Phospho-D-glycerate (R01518, EC 5.4.2.11). Catalysed by 2,3-bisphosphoglycerate-dependent phosphoglycerate mutase: J4E96_01835.
- alpha-D-Glucose 6-phosphate <=> beta-D-Fructose 6-phosphate (R02740, EC 5.3.1.9). Catalysed by glucose-6-phosphate isomerase: pgi.
- Maleylpyruvate <=> 3-Fumarylpyruvate (R03868, EC 5.2.1.4). Catalysed by maleylpyruvate isomerase: J4E96_15140.
- 2,3-Dihydroxytoluene <=> 2-Hydroxy-6-keto-2,4-heptadienoate. 2,3-Dihydroxytoluene + Oxygen <=> 2-Hydroxy-6-keto-2,4-heptadienoate (R04089, EC 1.13.11.2). Catalysed by catechol 2,3-dioxygenase: J4E96_14150.
- D-Gluconic acid <=> 6-Phospho-D-gluconate. ATP + D-Gluconic acid <=> ADP + 6-Phospho-D-gluconate (R01737, EC 2.7.1.12). Catalysed by gluconokinase: J4E96_18785.
- 2-Keto-D-gluconic acid <=> 6-Phospho-2-dehydro-D-gluconate. ATP + 2-Keto-D-gluconic acid <=> ADP + 6-Phospho-2-dehydro-D-gluconate (R02658, EC 2.7.1.13). Catalysed by dehydrogluconokinase: J4E96_11810.
- 2-Dehydro-3-deoxy-D-gluconate <=> (4S)-4,6-Dihydroxy-2,5-dioxohexanoate. 2-Dehydro-3-deoxy-D-gluconate + NAD+ <=> (4S)-4,6-Dihydroxy-2,5-dioxohexanoate + NADH + H+ (R01542, EC 1.1.1.127). Catalysed by 2-dehydro-3-deoxy-D-gluconate 5-dehydrogenase: J4E96_18195, J4E96_18210.
- L-Aspartate 4-semialdehyde <=> (2S,4S)-4-Hydroxy-2,3,4,5-tetrahydrodipicolinate. L-Aspartate 4-semialdehyde + Pyruvate <=> (2S,4S)-4-Hydroxy-2,3,4,5-tetrahydrodipicolinate + H2O (R10147, EC 4.3.3.7). Catalysed by 4-hydroxy-tetrahydrodipicolinate synthase: dapA (J4E96_06430).
- 3-Oxopimeloyl-CoA <=> Glutaryl-CoA. 3-Oxopimeloyl-CoA + CoA <=> Glutaryl-CoA + Acetyl-CoA (R05586, EC 2.3.1.16). Catalysed by acetyl-CoA acyltransferase: J4E96_13110.
- Urate <=> 5-Hydroxyisourate. Urate + Oxygen + H2O <=> 5-Hydroxyisourate + Hydrogen peroxide (R02106, EC 1.7.3.3). Catalysed by urate oxidase: pucL (J4E96_12620).
- 5-Hydroxyisourate <=> 5-Hydroxy-2-oxo-4-ureido-2,5-dihydro-1H-imidazole-5-carboxylate. 5-Hydroxyisourate + H2O <=> 5-Hydroxy-2-oxo-4-ureido-2,5-dihydro-1H-imidazole-5-carboxylate (R06601, EC 3.5.2.17). Catalysed by 5-hydroxyisourate hydrolase: uraH (J4E96_12635).
- 5-Hydroxy-2-oxo-4-ureido-2,5-dihydro-1H-imidazole-5-carboxylate <=> (S)-Allantoin. 5-Hydroxy-2-oxo-4-ureido-2,5-dihydro-1H-imidazole-5-carboxylate <=> (S)-Allantoin + CO2 (R06604, EC 4.1.1.97). Catalysed by 2-oxo-4-hydroxy-4-carboxy-5-ureidoimidazoline decarboxylase: uraD (J4E96_12640).
- (S)-Allantoin <=> Allantoate. (S)-Allantoin + H2O <=> Allantoate (R02425, EC 3.5.2.5). Catalysed by allantoinase: allB (J4E96_12600).
- Ammonia <=> L-Glutamine. ATP + L-Glutamate + Ammonia <=> ADP + Orthophosphate + L-Glutamine (R00253, EC 6.3.1.2). Catalysed by glutamine synthetase: glnA (J4E96_13615), glnA (J4E96_13645).
- Allantoate <=> (S)-Ureidoglycine. Allantoate + H2O <=> (S)-Ureidoglycine + Ammonia + CO2 (R02423, EC 3.5.3.9). Catalysed by allantoate deiminase: J4E96_12650.
- 1,3,7-Trimethyluric acid <=> 3,6,8-Trimethylallantoin. 1,3,7-Trimethyluric acid + Oxygen + 2 H2O <=> 3,6,8-Trimethylallantoin + CO2 + Hydrogen peroxide (R07981, EC 1.7.3.3). Catalysed by urate oxidase: pucL.
- Dimethyl sulfide <=> Dimethyl sulfoxide. Dimethyl sulfide + Menaquinone + H2O <=> Dimethyl sulfoxide + Menaquinol (R09501, EC 1.8.5.3). Catalysed by anaerobic dimethyl sulfoxide reductase subunit A: J4E96_12960, J4E96_19935; anaerobic dimethyl sulfoxide reductase subunit B: dmsB (J4E96_12965), dmsB (J4E96_19930).
- Acrylic acid <=> Acrylamide. Acrylic acid + Ammonia <=> Acrylamide + H2O (R05551, EC 3.5.1.4). Catalysed by amidase: J4E96_12660.
- O-Succinyl-L-homoserine + Hydrogen sulfide <=> L-Homocysteine + Succinate (R01288, EC 2.5.1.48, 2.5.1.-). Catalysed by cystathionine gamma-synthase: J4E96_15065, J4E96_16235; O-succinylhomoserine sulfhydrylase: J4E96_00810.
- Thiosulfate <=> Sulfite. Thiosulfate + Cyanide ion <=> Sulfite + Thiocyanate (R01931, EC 2.8.1.1). Catalysed by thiosulfate/3-mercaptopyruvate sulfurtransferase: J4E96_02445.
- D-Glucose 1-phosphate <=> UDP-glucose. UTP + D-Glucose 1-phosphate <=> Diphosphate + UDP-glucose (R00289, EC 2.7.7.9). Catalysed by UTP--glucose-1-phosphate uridylyltransferase: J4E96_16790.
- UDP-glucose <=> UDP-glucuronate. UDP-glucose + H2O + 2 NAD+ <=> UDP-glucuronate + 2 NADH + 2 H+ (R00286, EC 1.1.1.22). Catalysed by UDPglucose 6-dehydrogenase: J4E96_17125.
- O-Phospho-L-serine <=> L-Serine. O-Phospho-L-serine + H2O <=> L-Serine + Orthophosphate (R00582, EC 3.1.3.3). Catalysed by phosphoserine phosphatase: serB (J4E96_07280).
- Ethanol <=> Acetaldehyde. Ethanol + NAD+ <=> Acetaldehyde + NADH + H+ (R00754, EC 1.1.1.1). Catalysed by alcohol dehydrogenase: J4E96_00790; acetaldehyde dehydrogenase / alcohol dehydrogenase: adhE; alcohol dehydrogenase, propanol-preferring: J4E96_00790, J4E96_06855.
- D-Fructose 1-phosphate <=> Glycerone phosphate. D-Fructose 1-phosphate <=> Glycerone phosphate + D-Glyceraldehyde (R02568, EC 4.1.2.13). Catalysed by fructose-bisphosphate aldolase, class II: fbaA, J4E96_08370, J4E96_08895, J4E96_14640; fructose-bisphosphate aldolase / 2-amino-3,7-dideoxy-D-threo-hept-6-ulosonate synthase: J4E96_11100.
- alpha-D-Glucose <=> beta-D-Glucose (R01602, EC 5.1.3.3). Catalysed by aldose 1-epimerase: J4E96_04755.
- beta-D-Glucose <=> beta-D-Glucose 6-phosphate. ATP + beta-D-Glucose <=> ADP + beta-D-Glucose 6-phosphate (R01600, EC 2.7.1.2). Catalysed by glucokinase: J4E96_05250, J4E96_08900, J4E96_13360.
- beta-D-Glucose <=> beta-D-Glucose 6-phosphate. Polyphosphate + beta-D-Glucose <=> Polyphosphate + beta-D-Glucose 6-phosphate (R02187, EC 2.7.1.63). Catalysed by polyphosphate glucokinase: J4E96_13675, J4E96_17400.
- alpha-D-Glucose <=> alpha-D-Glucose 6-phosphate. ATP + alpha-D-Glucose <=> ADP + alpha-D-Glucose 6-phosphate (R01786, EC 2.7.1.2). Catalysed by glucokinase: J4E96_05250, J4E96_08900, J4E96_13360.
- alpha-D-Glucose <=> alpha-D-Glucose 6-phosphate. Polyphosphate + alpha-D-Glucose <=> Polyphosphate + alpha-D-Glucose 6-phosphate (R02189, EC 2.7.1.63). Catalysed by polyphosphate glucokinase: J4E96_13675, J4E96_17400.
- D-Glucose 1-phosphate <=> alpha-D-Glucose 6-phosphate (R00959, EC 5.4.2.2). Catalysed by phosphoglucomutase: J4E96_00475.
- Butanal <=> Butanoyl-CoA. Butanal + CoA + NAD+ <=> Butanoyl-CoA + NADH + H+ (R01172, EC 1.2.1.10). Catalysed by acetaldehyde dehydrogenase / alcohol dehydrogenase: adhE.
- Butanoyl-CoA <=> Crotonoyl-CoA. Butanoyl-CoA + FAD <=> FADH2 + Crotonoyl-CoA (R01175, EC 1.3.8.1). Catalysed by butyryl-CoA dehydrogenase: J4E96_04045.
- myo-Inositol <=> 2,4,6/3,5-Pentahydroxycyclohexanone. myo-Inositol + NAD+ <=> 2,4,6/3,5-Pentahydroxycyclohexanone + NADH + H+ (R01183, EC 1.1.1.18). Catalysed by myo-inositol 2-dehydrogenase / D-chiro-inositol 1-dehydrogenase: iolG (J4E96_03415).
- 2,4,6/3,5-Pentahydroxycyclohexanone <=> 3D-3,5/4-Trihydroxycyclohexane-1,2-dione. 2,4,6/3,5-Pentahydroxycyclohexanone <=> 3D-3,5/4-Trihydroxycyclohexane-1,2-dione + H2O (R02782, EC 4.2.1.44). Catalysed by inosose dehydratase: J4E96_03420.
- 3D-3,5/4-Trihydroxycyclohexane-1,2-dione <=> 5-Deoxy-D-glucuronate. 3D-3,5/4-Trihydroxycyclohexane-1,2-dione + H2O <=> 5-Deoxy-D-glucuronate (R08603, EC 3.7.1.22). Catalysed by 3D-(3,5/4)-trihydroxycyclohexane-1,2-dione acylhydrolase (decyclizing): iolD (J4E96_03455).
- 5-Deoxy-D-glucuronate <=> 2-Deoxy-5-keto-D-gluconic acid (R08503, EC 5.3.1.30). Catalysed by 5-deoxy-glucuronate isomerase: iolB (J4E96_03450).
- 2-Deoxy-5-keto-D-gluconic acid <=> 2-Deoxy-5-keto-D-gluconic acid 6-phosphate. 2-Deoxy-5-keto-D-gluconic acid + ATP <=> 2-Deoxy-5-keto-D-gluconic acid 6-phosphate + ADP (R05661, EC 2.7.1.92). Catalysed by 5-dehydro-2-deoxygluconokinase: iolC (J4E96_03440).
- Benzoyl phosphate <=> Benzoate. Benzoyl phosphate + H2O <=> Benzoate + Orthophosphate (R01421, EC 3.6.1.7). Catalysed by acylphosphatase: J4E96_10965.
- Cholesterol <=> Cholest-4-en-3-one. Cholesterol + Oxygen <=> Cholest-4-en-3-one + Hydrogen peroxide (R01459, EC 1.1.3.6). Catalysed by cholesterol oxidase: J4E96_11510.
- D-Glucuronate <=> D-Fructuronate (R01482, EC 5.3.1.12). Catalysed by glucuronate isomerase: uxaC.
- Pyridoxamine <=> Pyridoxal. Pyridoxamine + H2O + Oxygen <=> Pyridoxal + Ammonia + Hydrogen peroxide (R01710, EC 1.4.3.5). Catalysed by pyridoxamine 5'-phosphate oxidase: J4E96_15145.
- Pyridoxine <=> Pyridoxal. Pyridoxine + Oxygen <=> Pyridoxal + Hydrogen peroxide (R01711, EC 1.4.3.5). Catalysed by pyridoxamine 5'-phosphate oxidase: J4E96_15145.
- L-Homoserine <=> O-Phospho-L-homoserine. ATP + L-Homoserine <=> ADP + O-Phospho-L-homoserine (R01771, EC 2.7.1.39). Catalysed by homoserine kinase: J4E96_15660.
- O-Phospho-L-homoserine <=> L-Threonine. O-Phospho-L-homoserine + H2O <=> L-Threonine + Orthophosphate (R01466, EC 4.2.3.1). Catalysed by threonine synthase: J4E96_15665.
- L-Threonine <=> Glycine. L-Threonine <=> Glycine + Acetaldehyde (R00751, EC 4.1.2.48). Catalysed by threonine aldolase: J4E96_10550.
- L-Homoserine <=> L-Aspartate 4-semialdehyde. L-Homoserine + NAD+ <=> L-Aspartate 4-semialdehyde + NADH + H+ (R01773, EC 1.1.1.3). Catalysed by homoserine dehydrogenase: J4E96_15670.
- L-Homoserine <=> L-Aspartate 4-semialdehyde. L-Homoserine + NADP+ <=> L-Aspartate 4-semialdehyde + NADPH + H+ (R01775, EC 1.1.1.3). Catalysed by homoserine dehydrogenase: J4E96_15670.
- L-Homoserine <=> O-Succinyl-L-homoserine. Succinyl-CoA + L-Homoserine <=> CoA + O-Succinyl-L-homoserine (R01777, EC 2.3.1.46). Catalysed by homoserine O-acetyltransferase/O-succinyltransferase: J4E96_01660.
- L-Rhamnose <=> L-Rhamnulose (R02437, EC 5.3.1.14). Catalysed by L-rhamnose isomerase / sugar isomerase: rhaI (J4E96_03580).
- L-Rhamnulose <=> L-Rhamnulose 1-phosphate. ATP + L-Rhamnulose <=> ADP + L-Rhamnulose 1-phosphate (R03014, EC 2.7.1.5). Catalysed by rhamnulokinase: J4E96_03585.
- (S)-Lactate <=> Pyruvate. (S)-Lactate + NAD+ <=> Pyruvate + NADH + H+ (R00703, EC 1.1.1.27). Catalysed by L-lactate dehydrogenase: J4E96_06580.
- D-Mannonate <=> D-Fructuronate. D-Mannonate + NAD+ <=> D-Fructuronate + NADH + H+ (R02454, EC 1.1.1.57). Catalysed by fructuronate reductase: J4E96_01485, J4E96_16700.
- N-Succinyl-LL-2,6-diaminoheptanedioate <=> LL-2,6-Diaminoheptanedioate. N-Succinyl-LL-2,6-diaminoheptanedioate + H2O <=> Succinate + LL-2,6-Diaminoheptanedioate (R02734, EC 3.5.1.18). Catalysed by succinyl-diaminopimelate desuccinylase: J4E96_15980.
- LL-2,6-Diaminoheptanedioate <=> meso-2,6-Diaminoheptanedioate (R02735, EC 5.1.1.7). Catalysed by diaminopimelate epimerase: J4E96_06555.
- meso-2,6-Diaminoheptanedioate <=> L-Lysine. meso-2,6-Diaminoheptanedioate <=> L-Lysine + CO2 (R00451, EC 4.1.1.20). Catalysed by diaminopimelate decarboxylase: lysA (J4E96_15675).
- D-Fructose <=> D-Fructose 1-phosphate. Protein N(pi)-phospho-L-histidine + D-Fructose <=> Protein histidine + D-Fructose 1-phosphate (R03232, EC 2.7.1.202). Catalysed by fructose PTS system EIIBC or EIIC component: J4E96_06210.
- D-Allose 6-phosphate <=> D-Allulose 6-phosphate (R09030, EC 5.3.1.6). Catalysed by ribose 5-phosphate isomerase B: J4E96_05565.
- 7-Methyl-3-oxo-6-octenoyl-CoA <=> 5-Methylhex-4-enoyl-CoA + Acetyl-CoA. 7-Methyl-3-oxo-6-octenoyl-CoA + CoA <=> 5-Methylhex-4-enoyl-CoA + Acetyl-CoA (R08091, EC 2.3.1.16). Catalysed by acetyl-CoA acyltransferase: J4E96_13110.
- 5-Methyl-3-oxo-4-hexenoyl-CoA <=> 3-Methylcrotonyl-CoA. 5-Methyl-3-oxo-4-hexenoyl-CoA + CoA <=> 3-Methylcrotonyl-CoA + Acetyl-CoA (R08095, EC 2.3.1.16). Catalysed by acetyl-CoA acyltransferase: J4E96_13110.
- 2-Aminoethylphosphonate <=> Phosphonoacetaldehyde. 2-Aminoethylphosphonate + Pyruvate <=> Phosphonoacetaldehyde + L-Alanine (R04152, EC 2.6.1.37). Catalysed by 2-aminoethylphosphonate-pyruvate transaminase: J4E96_03480.
- O-Phospho-L-serine <=> 3-Phosphonooxypyruvate. O-Phospho-L-serine + 2-Oxoglutarate <=> 3-Phosphonooxypyruvate + L-Glutamate (R04173, EC 2.6.1.52). Catalysed by phosphoserine aminotransferase: J4E96_16925.
- 2,3,4,5-Tetrahydrodipicolinate <=> (2S,4S)-4-Hydroxy-2,3,4,5-tetrahydrodipicolinate. 2,3,4,5-Tetrahydrodipicolinate + NAD+ + H2O <=> (2S,4S)-4-Hydroxy-2,3,4,5-tetrahydrodipicolinate + NADH + H+ (R04198, EC 1.17.1.8). Catalysed by 4-hydroxy-tetrahydrodipicolinate reductase: J4E96_06385.
- 2,3,4,5-Tetrahydrodipicolinate <=> (2S,4S)-4-Hydroxy-2,3,4,5-tetrahydrodipicolinate. 2,3,4,5-Tetrahydrodipicolinate + NADP+ + H2O <=> (2S,4S)-4-Hydroxy-2,3,4,5-tetrahydrodipicolinate + NADPH + H+ (R04199, EC 1.17.1.8). Catalysed by 4-hydroxy-tetrahydrodipicolinate reductase: J4E96_06385.
- 2,3,4,5-Tetrahydrodipicolinate <=> N-Succinyl-2-L-amino-6-oxoheptanedioate. Succinyl-CoA + 2,3,4,5-Tetrahydrodipicolinate + H2O <=> CoA + N-Succinyl-2-L-amino-6-oxoheptanedioate (R04365, EC 2.3.1.117). Catalysed by 2,3,4,5-tetrahydropyridine-2,6-dicarboxylate N-succinyltransferase: dapD (J4E96_15985).
- N-Succinyl-LL-2,6-diaminoheptanedioate <=> N-Succinyl-2-L-amino-6-oxoheptanedioate. N-Succinyl-LL-2,6-diaminoheptanedioate + 2-Oxoglutarate <=> N-Succinyl-2-L-amino-6-oxoheptanedioate + L-Glutamate (R04475, EC 2.6.1.17). Catalysed by acetylornithine/N-succinyldiaminopimelate aminotransferase: J4E96_07030; N-succinyldiaminopimelate aminotransferase: J4E96_15720.
- 3-Sulfocatechol <=> 2-Hydroxymuconate. 3-Sulfocatechol + Oxygen + H2O <=> 2-Hydroxymuconate + Sulfite (R07795, EC 1.13.11.2). Catalysed by catechol 2,3-dioxygenase: J4E96_14150.
- trans-3-Chloro-2-propene-1-ol <=> trans-3-Chloroallyl aldehyde. trans-3-Chloro-2-propene-1-ol + NAD+ <=> trans-3-Chloroallyl aldehyde + NADH + H+ (R05233, EC 1.1.1.1). Catalysed by alcohol dehydrogenase: J4E96_00790; acetaldehyde dehydrogenase / alcohol dehydrogenase: adhE; alcohol dehydrogenase, propanol-preferring: J4E96_00790, J4E96_06855.
- cis-3-Chloro-2-propene-1-ol <=> cis-3-Chloroallyl aldehyde. cis-3-Chloro-2-propene-1-ol + NAD+ <=> cis-3-Chloroallyl aldehyde + NADH + H+ (R05234, EC 1.1.1.1). Catalysed by alcohol dehydrogenase: J4E96_00790; acetaldehyde dehydrogenase / alcohol dehydrogenase: adhE; alcohol dehydrogenase, propanol-preferring: J4E96_00790, J4E96_06855.
- 3-Vinylcatechol <=> 2-Hydroxy-6-oxoocta-2,4,7-trienoate. 3-Vinylcatechol + Oxygen <=> 2-Hydroxy-6-oxoocta-2,4,7-trienoate (R05404, EC 1.13.11.2). Catalysed by catechol 2,3-dioxygenase: J4E96_14150.
- Benzoylacetyl-CoA <=> Benzoyl-CoA. Benzoylacetyl-CoA + CoA <=> Benzoyl-CoA + Acetyl-CoA (R05506, EC 2.3.1.16). Catalysed by acetyl-CoA acyltransferase: J4E96_13110.
- Phenylpropanoate <=> cis-3-(Carboxy-ethyl)-3,5-cyclo-hexadiene-1,2-diol. Phenylpropanoate + Oxygen + NADH + H+ <=> cis-3-(Carboxy-ethyl)-3,5-cyclo-hexadiene-1,2-diol + NAD+ (R06782, EC 1.14.12.19). Catalysed by 3-phenylpropionate/trans-cinnamate dioxygenase ferredoxin reductase component: J4E96_00315, J4E96_02825; 3-phenylpropionate/trans-cinnamate dioxygenase ferredoxin component: J4E96_07195.
- 4-Chlorocatechol <=> 5-Chloro-2-hydroxymuconic semialdehyde. 4-Chlorocatechol + Oxygen <=> 5-Chloro-2-hydroxymuconic semialdehyde (R05406, EC 1.13.11.2). Catalysed by catechol 2,3-dioxygenase: J4E96_14150.
- Lactoyl-CoA <=> (S)-Lactate. Lactoyl-CoA + Acetate <=> (S)-Lactate + Acetyl-CoA (R05508, EC 2.8.3.1). Catalysed by propionate CoA-transferase: J4E96_03540, J4E96_04050, J4E96_11305.
- D-Mannonate <=> 2-Dehydro-3-deoxy-D-gluconate. D-Mannonate <=> 2-Dehydro-3-deoxy-D-gluconate + H2O (R05606, EC 4.2.1.8). Catalysed by mannonate dehydratase: uxuA (J4E96_01490), J4E96_16705.
- 1-Hydroxymethylnaphthalene <=> 1-Naphthaldehyde. 1-Hydroxymethylnaphthalene + NAD+ <=> 1-Naphthaldehyde + NADH + H+ (R06917, EC 1.1.1.1). Catalysed by alcohol dehydrogenase: J4E96_00790; acetaldehyde dehydrogenase / alcohol dehydrogenase: adhE; alcohol dehydrogenase, propanol-preferring: J4E96_00790, J4E96_06855.
- (2-Naphthyl)methanol <=> 2-Naphthaldehyde. (2-Naphthyl)methanol + NAD+ <=> 2-Naphthaldehyde + NADH + H+ (R06927, EC 1.1.1.1). Catalysed by alcohol dehydrogenase: J4E96_00790; acetaldehyde dehydrogenase / alcohol dehydrogenase: adhE; alcohol dehydrogenase, propanol-preferring: J4E96_00790, J4E96_06855.
- 2-Phenylacetamide <=> Phenylacetic acid. 2-Phenylacetamide + H2O <=> Phenylacetic acid + Ammonia (R02540, EC 3.5.1.4). Catalysed by amidase: J4E96_12660.
- Benzamide <=> Benzoate. Benzamide + H2O <=> Benzoate + Ammonia (R05590, EC 3.5.1.4). Catalysed by amidase: J4E96_12660.
- Trinitrotoluene <=> 4-Hydroxylamino-2,6-dinitrotoluene. Trinitrotoluene + 2 NADPH + 2 H+ <=> 4-Hydroxylamino-2,6-dinitrotoluene + 2 NADP+ + H2O (R08014, EC 1.-.-.-). Catalysed by N-ethylmaleimide reductase: J4E96_19800.
- Trinitrotoluene <=> 4-Hydroxylamino-2,6-dinitrotoluene. Trinitrotoluene + 2 NADH + 2 H+ <=> 4-Hydroxylamino-2,6-dinitrotoluene + 2 NAD+ + H2O (R08017, EC 1.-.-.-). Catalysed by N-ethylmaleimide reductase: J4E96_19800.
- Trinitrotoluene <=> 2-Hydroxylamino-4,6-dinitrotoluene. Trinitrotoluene + 2 NADH + 2 H+ <=> 2-Hydroxylamino-4,6-dinitrotoluene + 2 NAD+ + H2O (R08042, EC 1.-.-.-). Catalysed by N-ethylmaleimide reductase: J4E96_19800.
- L-Fucose <=> L-Fucono-1,5-lactone. L-Fucose + NAD+ <=> L-Fucono-1,5-lactone + NADH + H+ (R08926, EC 1.1.1.122). Catalysed by D-threo-aldose 1-dehydrogenase: J4E96_10775.
- L-Fucono-1,5-lactone <=> L-Fuconate. L-Fucono-1,5-lactone + H2O <=> L-Fuconate (R10689, EC 3.1.1.120). Catalysed by L-fucono-1,5-lactonase: J4E96_10770.
- L-Fuconate <=> 2-Dehydro-3-deoxy-L-fuconate. L-Fuconate <=> 2-Dehydro-3-deoxy-L-fuconate + H2O (R03688, EC 4.2.1.68). Catalysed by L-fuconate dehydratase: J4E96_11735.
- 1D-chiro-Inositol <=> 1-Keto-D-chiro-inositol. 1D-chiro-Inositol + NAD+ <=> 1-Keto-D-chiro-inositol + NADH + H+ (R09951, EC 1.1.1.369). Catalysed by myo-inositol 2-dehydrogenase / D-chiro-inositol 1-dehydrogenase: iolG.
- Methanesulfonic acid <=> Sulfite. Methanesulfonic acid + Reduced FMN + Oxygen <=> FMN + Sulfite + H2O + Formaldehyde (R10206, EC 1.14.14.34, 1.14.14.5). Catalysed by FMN reductase: J4E96_11500.
- 3,24-Dioxocholest-4-en-26-oyl-CoA <=> 3-Oxochol-4-en-24-oyl-CoA. 3,24-Dioxocholest-4-en-26-oyl-CoA + CoA <=> 3-Oxochol-4-en-24-oyl-CoA + Propanoyl-CoA (R13467, EC 2.3.1.16). Catalysed by acetyl-CoA acyltransferase: J4E96_13110.
- 3,22-Dioxochol-4-en-24-oyl-CoA <=> 3-Oxopregnene-20-carboxyl-CoA. 3,22-Dioxochol-4-en-24-oyl-CoA + CoA <=> 3-Oxopregnene-20-carboxyl-CoA + Acetyl-CoA (R13471, EC 2.3.1.16). Catalysed by acetyl-CoA acyltransferase: J4E96_13110.
- 3-[(3aS,4S,5R,7aS)-5-Hydroxy-7a-methyl-1-oxooctahydro-1H-inden-4-yl]-3-oxopropanoyl-CoA <=> (3aS,4S,5R,7aS)-5-Hydroxy-7a-methyl-1-oxooctahydro-1H-indene-4-carboxyl-CoA + Acetyl-CoA. 3-[(3aS,4S,5R,7aS)-5-Hydroxy-7a-methyl-1-oxooctahydro-1H-inden-4-yl]-3-oxopropanoyl-CoA + CoA <=> (3aS,4S,5R,7aS)-5-Hydroxy-7a-methyl-1-oxooctahydro-1H-indene-4-carboxyl-CoA + Acetyl-CoA (R13479, EC 2.3.1.16). Catalysed by acetyl-CoA acyltransferase: J4E96_13110.
- 9-Carboxy-6-methyl-3,7-dioxononanoyl-CoA <=> 7-Carboxy-4-methyl-5-oxoheptanoyl-CoA. 9-Carboxy-6-methyl-3,7-dioxononanoyl-CoA + CoA <=> 7-Carboxy-4-methyl-5-oxoheptanoyl-CoA + Acetyl-CoA (R13483, EC 2.3.1.16). Catalysed by acetyl-CoA acyltransferase: J4E96_13110.

Other genes on the map
- kduI (J4E96_18220): 5-dehydro-4-deoxy-D-glucuronate isomerase [K01815; EC 5.3.1.17]

This pathway is Microbial metabolism in diverse environments - Pengzhenrongella sicca.
KEGG pathway psic01120

Modules complete in this genome
- Formaldehyde assimilation, ribulose monophosphate pathway (M00345)
- Pentose phosphate pathway (Pentose phosphate cycle) (M00004)
- Pentose phosphate pathway, oxidative phase, glucose-6P => ribulose-5P (M00006)
- Pentose phosphate pathway, non-oxidative phase, fructose-6P => ribose-5P (M00007)
- Phosphate acetyltransferase-acetate kinase pathway, acetyl-CoA => acetate (M00579)
- CAM (Crassulacean acid metabolism), dark (M00168)
- Methylcitrate cycle (M00982)

Related pathways
- Glycolysis / Gluconeogenesis; Citrate cycle (TCA cycle); Pentose phosphate pathway; Fructose and mannose metabolism; Ascorbate and aldarate metabolism; Purine metabolism; Glycine, serine and threonine metabolism; Lysine biosynthesis; Lysine degradation; Tyrosine metabolism; Phenylalanine metabolism; Chlorocyclohexane and chlorobenzene degradation; Benzoate degradation; Fluorobenzoate degradation; Inositol phosphate metabolism; Pyruvate metabolism; Xylene degradation; Toluene degradation; Chloroalkane and chloroalkene degradation; Naphthalene degradation; Aminobenzoate degradation; Glyoxylate and dicarboxylate metabolism; Nitrotoluene degradation; Styrene degradation; Methane metabolism; Carbon fixation by Calvin cycle; Other carbon fixation pathways; Vitamin B6 metabolism; Nicotinate and nicotinamide metabolism; Pinene, camphor and geraniol degradation; Nitrogen metabolism; Sulfur metabolism
